B_wexlerae (DriesClose/Validation-PaRMMoSaHN): lactate fermentation to acetate, CO2 and hydrogen (Desulfovibrionales)
Organism: an organism or community that the file does not name
5 reactions and 3 genes.

1. ATP:acetate phosphotransferase, EC 2.7.2.1
   ATP + Acetate <-> ADP + Acetylphosphate  (cytosol)
   Genes: KMAKEL_00475
   KEGG R00315; MetaNetX MNXR95269

2. acetyl-CoA:phosphate acetyltransferase, EC 2.3.1.8
   Phosphate + Acetyl-CoA <-> CoA + Acetylphosphate  (cytosol)
   Genes: KMAKEL_00480
   KEGG R00230; MetaNetX MNXR103319

3. pyruvate ferredoxin oxidoreductase, EC 1.2.7.1, 1.2.7.2
   H+ + CO2 + Acetyl-CoA + 2 Reducedferredoxin <-> Pyruvate + CoA + 2 Oxidizedferredoxin  (cytosol)

4. PDH2, EC 1.2.7.1, 1.2.7.2
   2 H+ + Pyruvate + FMN + CoA -> CO2 + Acetyl-CoA + FMNH2  (cytosol)

5. 2-oxobutanoate:ferredoxin 2-oxidoreductase (CoA-propionylating), EC 1.2.7.1, 1.2.7.2
   CoA + 2-Oxobutyrate + 2 Oxidizedferredoxin -> H+ + CO2 + Propionyl-CoA + 2 Reducedferredoxin  (cytosol)
   Genes: KMAKEL_18900

Genes: KMAKEL_00480, KMAKEL_00475, KMAKEL_18900